Path2Models BMID000000141898: Glycolysis / Gluconeogenesis
Organism: Rickettsia slovaca str. D-CWPP
6 reactions and 8 genes.
The model assigns no subsystems; reactions are grouped by the KEGG pathway of their KEGG reaction, so a group may be only a fragment of its pathway. Arrows are two-way because the pipeline did not curate directions.

1. pyruvate:thiamin diphosphate acetaldehydetransferase (decarboxylating) (MNXR59103_i), EC 1.2.4.1, 2.2.1.6, 4.1.1.1
   H(+) + H(+) + pyruvate + Thiamine diphosphate <-> CO(2) + 2-Hydroxyethyl-ThPP  (intracellular)
   Genes: MC3_01985 or MC3_01990 or MC3_03910 or MC3_04300 or MC3_06860

2. R03270 (MNXR59470_i), EC 1.2.4.1
   H(+) + [Dihydrolipoyllysine-residue acetyltransferase] S-acetyldihydrolipoyllysine + Thiamine diphosphate <-> 2-Hydroxyethyl-ThPP + Enzyme N6-(lipoyl)lysine  (intracellular)
   Genes: MC3_01985 or MC3_01990 or MC3_03910 or MC3_04300 or MC3_06860

3. enzyme N6-(dihydrolipoyl)lysine:NAD+ oxidoreductase (MNXR60456_i), EC 1.8.1.4
   H(+) + NADH(2-) + Enzyme N6-(lipoyl)lysine <-> dihydrolipoylprotein + NAD(+)  (intracellular)
   Genes: MC3_04300 or MC3_06860 or MC3_01320 or MC3_01325 or MC3_01985 or MC3_01990 or MC3_03910

4. acetyl-CoA:enzyme N6-(dihydrolipoyl)lysine S-acetyltransferase (MNXR15075_i), EC 2.3.1.12
   dihydrolipoylprotein + acetyl-CoA(4-) <-> CoA + [Dihydrolipoyllysine-residue acetyltransferase] S-acetyldihydrolipoyllysine  (intracellular)
   Genes: MC3_03910 or MC3_01985 or MC3_01990 or MC3_04300 or MC3_06860

5. pyruvate:ferredoxin 2-oxidoreductase (CoA-acetylating) (MNXR56605_i), EC 1.2.7.-, 1.2.7.1
   H(+) + CO(2) + reduced ferredoxin + acetyl-CoA(4-) <-> CoA + oxidized ferredoxin + pyruvate  (intracellular)
   Genes: MC3_01985 or MC3_01990 or MC3_03910 or MC3_04300 or MC3_06860

6. ATP:pyruvate 2-O-phosphotransferase (MNXR4545_i), EC 2.7.1.40
   pyruvate + ATP <-> H(+) + ADP + phosphoenolpyruvate  (intracellular)
   Genes: MC3_00510